One subsystem of ML_bin_9_pep (JianfengLiu1/Biohydrogen_GEMs_iMeta), a genome-scale metabolic model of an organism or community that the file does not name: 4 reactions and 2 genes.
The model file names no subsystems; reactions are grouped by the subsystem or pathway that their identifiers have in BiGG, VMH, KEGG or MetaCyc, so a group may be only a fragment of its pathway.

1. CELBt2
   Cellobiose [extracellular space] + H+ [extracellular space] → Cellobiose [cytosol] + H+ [cytosol]
   Genes: ML_bin_9_GM001793

2. 2-dehydro-3-deoxy-D-gluconate transport via proton symport, reversible
   2-Dehydro-3-deoxy-D-gluconate [extracellular space] + H+ [extracellular space] → 2-Dehydro-3-deoxy-D-gluconate [cytosol] + H+ [cytosol]

3. GLCAt2
   Alpha D-glucose [extracellular space] + H+ [extracellular space] → Alpha D-glucose [cytosol] + H+ [cytosol]
   Genes: ML_bin_9_GM001793

4. Major Facilitator(MFS) TCDB:2.A.1.14.6
   Sodium [extracellular space] + Phosphate [extracellular space] → Sodium [cytosol] + Phosphate [cytosol]
   Genes: ML_bin_9_GM001935

Subsystem: Secondary transporters